129958.0 (lanl/friendlyNets): Glycolysis / Gluconeogenesis
Organism: Carboxydothermus hydrogenoformans
12 reactions and 19 genes.
The model file names no subsystems; reactions are grouped by the subsystem or pathway that their identifiers have in BiGG, VMH, KEGG or MetaCyc, so a group may be only a fragment of its pathway.

1. Acetate:CoA ligase (ADP-forming), EC 6.2.1.13
   Acetate + ATP + CoA => Phosphate + ADP + Acetyl-CoA  (cytosol)
   Genes: ABB15303.1

2. ATP:pyruvate 2-O-phosphotransferase, EC 2.7.1.40
   ATP + Pyruvate => Phosphoenolpyruvate + ADP + H+  (cytosol)
   Genes: ABB14595.1

3. 2-phospho-D-glycerate hydro-lyase (phosphoenolpyruvate-forming), EC 4.2.1.11
   2-Phospho-D-glycerate <=> H2O + Phosphoenolpyruvate  (cytosol)
   Genes: ABB13754.1

4. D-Glyceraldehyde-3-phosphate:NAD+ oxidoreductase(phosphorylating), EC 1.2.1.12, 1.2.1.59
   NAD + Phosphate + Glyceraldehyde3-phosphate <=> 1,3-Bisphospho-D-glycerate + NADH + H+  (cytosol)
   Genes: ABB14777.1

5. ATP:3-phospho-D-glycerate 1-phosphotransferase, EC 2.7.2.3
   ATP + 3-Phosphoglycerate <=> ADP + 1,3-Bisphospho-D-glycerate  (cytosol)
   Genes: ABB15471.1

6. beta-D-Glucose 6-phosphate ketol-isomerase, EC 5.3.1.9
   beta-D-Glucose 6-phosphate <=> D-fructose-6-phosphate  (cytosol)
   Genes: ABB14260.1

7. D-glyceraldehyde-3-phosphate aldose-ketose-isomerase, EC 5.3.1.1
   Glyceraldehyde3-phosphate <=> Glycerone-phosphate  (cytosol)
   Genes: ABB15245.1

8. 2-Phospho-D-glycerate 2,3-phosphomutase, EC 5.4.2.1, 5.4.2.11, 5.4.2.12
   2-Phospho-D-glycerate <=> 3-Phosphoglycerate  (cytosol)
   Genes: ABB13982.1

9. Ethanol:NAD+ oxidoreductase, EC 1.1.1.1, 1.1.1.71
   Ethanol + NAD <=> NADH + H+ + Acetaldehyde  (cytosol)
   Genes: ABB15392.1 or ABB13929.1 or ABB14374.1

10. pyruvate:thiamin diphosphate acetaldehydetransferase (decarboxylating), EC 1.2.4.1, 2.2.1.6, 4.1.1.1
   Pyruvate + TPP + H+ => 2-Hydroxyethyl-ThPP + CO2  (cytosol)
   Genes: (ABB14305.1 or ABB15639.1) and (ABB14028.1 or ABB15575.1)

11. Acetate:CoA ligase (AMP-forming), EC 6.2.1.1
   ATP + CoA + Acetate => PPi + AMP + Acetyl-CoA + H+  (cytosol)
   Genes: ABB15361.1 or ABB14853.1 or ABB15628.1

12. alpha-D-Glucose 1-phosphate 1,6-phosphomutase, EC 5.4.2.2, 5.4.2.5
   Glucose-1-phosphate <=> D-glucose-6-phosphate  (cytosol)
   Genes: ABB14558.1

Genes: ABB15303.1, ABB14595.1, ABB14777.1, ABB14260.1, ABB15245.1, ABB15471.1, ABB13982.1, ABB15392.1, ABB13929.1, ABB14374.1, ABB14305.1, ABB15639.1, ABB14028.1, ABB15575.1, ABB13754.1, ABB15361.1, ABB14853.1, ABB15628.1, ABB14558.1